AGORA2 Staphylococcus aureus M0240: Cholesterol metabolism
Organism: Staphylococcus aureus M0240
6 reactions and 5 genes.

1. Dimethylallyltranstransferase (DMATT), EC 2.5.1.1
   Dimethylallyl diphosphate + Isopentenyl diphosphate => Geranyl diphosphate + Diphosphate  (cytosol)
   Genes: unknown genes and B956_RS14915

2. Geranyltranstransferase (GRTT), EC 2.5.1.10
   Geranyl diphosphate + Isopentenyl diphosphate => Farnesyl diphosphate + Diphosphate  (cytosol)
   Genes: unknown gene and B956_RS14915 and unknown genes

3. farnesyl-diphosphate:farnesyl-diphosphate farnesyltransferase (4,4-diapophytoene forming) (FRDPFT)
   2 Farnesyl diphosphate => Dehydrosqualene + 2 Diphosphate  (cytosol)
   Genes: B956_RS06605

4. Farnesyltranstransferase (FRTT), EC 2.5.1.29
   Farnesyl diphosphate + Isopentenyl diphosphate => 2-trans,6-trans,10-trans-geranylgeranyl diphosphate(3-) + Diphosphate  (cytosol)
   Genes: B956_RS14660 or B956_RS14670

5. Farnesyltranstransferase (Trans, Trans, Cis-Geranylgeranyl Diphosphate-Generating) (FT), EC 2.5.1.-
   Farnesyl diphosphate + Isopentenyl diphosphate => Diphosphate + trans,trans,cis-Geranylgeranyl diphosphate  (cytosol)
   Genes: B956_RS13635

6. (R)-Mevalonate:NADP+ Oxidoreductase (Coa Acylating) (r0488), EC 1.1.1.34
   CoA + (R)-mevalonate + 2 NADP+ <=> 2 H+ + Hydroxymethylglutaryl-CoA + 2 NADPH  (cytosol)